Gut microbiome atlas model msp_0777: Vitamin B6 metabolism
Organism: Clostridiales bacterium RUG303 & RUG439 & RUG453 / Firmicutes bacterium CAG:129 (metagenomic species pangenome msp_0777)
5 reactions.
The model file names no subsystems; reactions are grouped by the subsystem or pathway that their identifiers have in BiGG, VMH, KEGG or MetaCyc, so a group may be only a fragment of its pathway.

reaction | equation | compartment | EC | gene rule | PMID
ATP:pyridoxal 5'-phosphotransferase | ATP + Pyridoxal → ADP + Pyridoxal phosphate | cytosol | 2.7.1.35 | - | -
ATP:pyridoxal 5'-phosphotransferase | ATP + Pyridoxol → ADP + Pyridoxine phosphate | cytosol | 2.7.1.35 | - | -
ATP:pyridoxal 5'-phosphotransferase | ATP + PM → ADP + Pyridoxamine phosphate | cytosol | 2.7.1.35 | - | -
O-Phospho-4-hydroxy-L-threonine:2-oxoglutarate aminotransferase | 2-Oxoglutarate + 4-(Phosphonooxy)-threonine ⇌ L-Glutamate + 2-Oxo-3-hydroxy-4-phosphobutanoate | cytosol | 2.6.1.52 | - | -
O-Phospho-4-hydroxy-L-threonine phospho-lyase (adding water) | H2O + 4-(Phosphonooxy)-threonine → Phosphate + H+ + 4-Hydroxy-L-threonine | cytosol | 4.2.3.1 | - | -